One subsystem of modelFixedFinal (cristalzucsd/RhodopseudomonasPalustris), a genome-scale metabolic model of an organism or community that the file does not name: 22 reactions and 3 genes.
The model file names no subsystems; reactions are grouped by the subsystem or pathway that their identifiers have in BiGG, VMH, KEGG or MetaCyc, so a group may be only a fragment of its pathway.

- 2 Geranylgeranyl diphosphate => Prephytoene diphosphate + Diphosphate in the unknownCompartment4. phytoene synthase (EC 2.5.1.32, 2.5.1.99), encoded by RPE_RS06645.
- Prephytoene diphosphate => Diphosphate + All-trans-Phytoene in the unknownCompartment4. Prephytoene diphosphate geranylgeranyl-diphosphategeranylgeranyltransferase, encoded by RPE_RS06645.
- All-trans-Phytoene + 2 Plastoquinone => 2 Plastoquinol + 9,15,9-tricis-zeta-Carotene in the unknownCompartment4. 15-cis-phytoene:plastoquinone oxidoreductase, encoded by RPE_RS06640.
- 9,15,9-tricis-zeta-Carotene => 9,9-dicis-zeta-Carotene in the unknownCompartment4. 9,15,9-tricis-zeta-carotene cis-trans-isomerase, encoded by RPE_RS06640.
- 9,9-dicis-zeta-Carotene + 2 Plastoquinone => 2 Plastoquinol + 7,9,7,9-tetracis-Lycopene in the unknownCompartment4. 7,9,9-tricis-neurosporene:quinone oxidoreductase, encoded by RPE_RS06640.
- 7,9,7,9-tetracis-Lycopene => Lycopene in the unknownCompartment4. 7,9,7,9-tetracis-lycopene cis-trans-isomerase, encoded by RPE_RS06640.
- Lycopene <=> Gamma-Carotene in the unknownCompartment4. Lycopene cyclase (EC 5.5.1.19), no gene assigned.
- Gamma-Carotene <=> Beta-Carotene in the unknownCompartment4. Gamma carotene bcyclase (EC 5.5.1.19), no gene assigned.
- O2 + H+ + Beta-Carotene + Nicotinamide adenine dinucleotide phosphate - reduced => Beta-Cryptoxanthin + H2O + Nicotinamide adenine dinucleotide phosphate in the unknownCompartment4. Beta-carotene hydroxylase, encoded by RPE_RS10675.
- O2 + Beta-Cryptoxanthin + H+ + Nicotinamide adenine dinucleotide phosphate - reduced => Zeaxanthin + H2O + Nicotinamide adenine dinucleotide phosphate in the unknownCompartment4. Beta-carotene hydroxylase, encoded by RPE_RS10675.
- O2 + Zeaxanthin + H+ + Nicotinamide adenine dinucleotide phosphate - reduced => H2O + Nicotinamide adenine dinucleotide phosphate + Caloxanthin in the unknownCompartment4. Zeaxanthin hydroxylase (caloxanthin forming), no gene assigned.
- O2 + H+ + Nicotinamide adenine dinucleotide phosphate - reduced + Caloxanthin => H2O + Nicotinamide adenine dinucleotide phosphate + Nostoxanthin in the unknownCompartment4. Caloxanthin hydroxylase (nostoxanthin forming), no gene assigned.
- O2 + Beta-Carotene => H2O + Echinenone in the unknownCompartment4. Beta-carotene ketolase (EC 1.13.99, 1.14.99), encoded by RPE_RS10675.
- All-trans-Phytoene + Nicotinamide adenine dinucleotide phosphate => H+ + Nicotinamide adenine dinucleotide phosphate - reduced + All-trans-Phytofluene in the unknownCompartment4. Phytoene dehydrogenase, encoded by RPE_RS06640.
- Nicotinamide adenine dinucleotide phosphate + All-trans-Phytofluene => H+ + Nicotinamide adenine dinucleotide phosphate - reduced + Zeta-Carotene in the unknownCompartment4. Phytofluene dehydrogenase, encoded by RPE_RS06640.
- O2 + H+ + Nicotinamide adenine dinucleotide phosphate - reduced + Zeta-Carotene => 2 H2O + Nicotinamide adenine dinucleotide phosphate + Neurosporene in the unknownCompartment4. Zeta-carotene desaturase, encoded by RPE_RS06640.
- O2 + H+ + Nicotinamide adenine dinucleotide phosphate - reduced + Neurosporene => 2 H2O + Lycopene + Nicotinamide adenine dinucleotide phosphate in the unknownCompartment4. Zeta-carotene desaturase(2), encoded by RPE_RS06640.
- Prephytoene diphosphate => Diphosphate + Phytoene in the unknownCompartment4. Prephytoene diphosphate geranylgeranyl-diphosphategeranylgeranyltransferase, encoded by RPE_RS06645.
- Nicotinamide adenine dinucleotide phosphate + Phytoene => H+ + Nicotinamide adenine dinucleotide phosphate - reduced + All-trans-Phytofluene in the unknownCompartment4. Phytoene dehydrogenase(2), encoded by RPE_RS06640.
- Nicotinamide adenine dinucleotide + All-trans-Phytofluene => Nicotinamide adenine dinucleotide - reduced + H+ + Zeta-Carotene in the unknownCompartment4. Phytofluene dehydrogenase, encoded by RPE_RS06640.
- Nicotinamide adenine dinucleotide phosphate + All-trans-Phytofluene => H+ + Nicotinamide adenine dinucleotide phosphate - reduced + Zeta-Carotene in the unknownCompartment4. Phytofluene dehydrogenase(2), encoded by RPE_RS06640.
- Nicotinamide adenine dinucleotide + Phytoene => Nicotinamide adenine dinucleotide - reduced + H+ + All-trans-Phytofluene in the unknownCompartment4. Phytoene dehydrogenase, encoded by RPE_RS06640.

Subsystem: Carotenoid biosynthesis